Model Exported from COBRA Toolbox (hongzhonglu/yeast_GEM_multi_omics_analysis): Arginine and proline metabolism
Organism: Saccharomyces cerevisiae S288C
26 reactions and 18 genes.

reaction | equation | compartment | EC | gene rule | PMID
r_0145: adenosylmethionine decarboxylase | H+ + S-adenosyl-L-methionine -> CO2 + S-adenosylmethioninamine | cytoplasm | - | SPE2 | -
r_1001: spermidine synthase | putrescine + S-adenosylmethioninamine -> 5'-S-methyl-5'-thioadenosine + H+ + spermidine | cytoplasm | - | SPE3 | -
r_0331: deoxyhypusine synthase, cytosolic/mitochondrial | H2O + spermidine + ubiquinone-6 -> 4-aminobutanal + trimethylenediamine + ubiquinol-6 | cytoplasm | - | DYS1 | -
r_4292: 4-Aminobutyraldehyde:NAD+ oxidoreductase | 4-aminobutanal + H2O + NADP(+) <-> gamma-aminobutyrate + 2 H+ + NADPH | cytoplasm | - | HFD1 | -
r_4293: 4-aminobutanal:NAD+ 1-oxidoreductase; 4-aminobutyraldehyde:NAD+ oxidoreductase | 4-aminobutanal + H2O + NAD -> gamma-aminobutyrate + 2 H+ + NADH | cytoplasm | - | HFD1 | -
r_1002: spermine synthase | S-adenosylmethioninamine + spermidine -> 5'-S-methyl-5'-thioadenosine + H+ + spermine | cytoplasm | - | SPE4 | -
r_0937: poylamine oxidase | H2O + oxygen + spermine -> 3-aminopropanal + hydrogen peroxide + spermidine | cytoplasm | - | FMS1 | -
r_2050: spermidine acetyltransferase | acetyl-CoA + spermidine -> CoA + H+ + N(1)-acetylspermidine | cytoplasm | - | - | -
r_1739: diamine transaminase | acetyl-CoA + spermine -> CoA + H+ + N(1)-acetylspermine | cytoplasm | - | PAA1 | -
r_0199: amidase | 4-guanidinobutanamide + H2O -> 4-guanidinobutanoic acid + ammonium | cytoplasm | - | AMD2 or HER2 | -
r_0201: Aminobutyraldehyde dehydrogenase | 4-aminobutanal + H2O + NAD -> gamma-aminobutyrate + 2 H+ + NADH | cytoplasm | - | ALD4 | -
r_0672: L-1-pyrroline-3-hydroxy-5-carboxylate dehydrogenase | 1-pyrroline-3-hydroxy-5-carboxylic acid + 2 H2O + NAD <-> erythro-4-hydroxy-L-glutamic acid + H+ + NADH | cytoplasm | - | PUT2 | -
r_0673: L-4-hydroxyglutamate semialdehyde dehydrogenase | H2O + L-4-hydroxyglutamic semialdehyde + NAD <-> erythro-4-hydroxy-L-glutamic acid + 2 H+ + NADH | cytoplasm | - | PUT2 | -
r_0682: L-erythro-4-hydroxyglutamate:2-oxoglutarate aminotransferase | 2-oxoglutarate + erythro-4-hydroxy-L-glutamic acid -> 4-hydroxy-2-oxoglutarate + L-glutamate | cytoplasm | - | AAT1 | -
r_0681: L-erythro-4-hydroxyglutamate:2-oxoglutarate aminotransferase | 2-oxoglutarate + erythro-4-hydroxy-L-glutamic acid -> 4-hydroxy-2-oxoglutarate + L-glutamate | cytoplasm | - | AAT2 | -
r_0468: glutamate 5-kinase | ATP + L-glutamate -> ADP + L-gamma-glutamyl phosphate | cytoplasm | - | PRO1 | -
r_0473: glutamate-5-semialdehyde dehydrogenase | H+ + L-gamma-glutamyl phosphate + NADPH -> L-glutamic 5-semialdehyde + NADP(+) + phosphate | cytoplasm | - | PRO2 | -
r_1887: L-glutamate 5-semialdehyde dehydratase | L-glutamic 5-semialdehyde <-> 1-pyrroline-5-carboxylate + H+ + H2O | cytoplasm | - | - | -
r_0957: pyrroline-5-carboxylate reductase | 1-pyrroline-5-carboxylate + 2 H+ + NADPH -> L-proline + NADP(+) | cytoplasm | - | PRO3 | -
r_0683: L-erythro-4-hydroxyglutamate:2-oxoglutarate aminotransferase | 2-oxoglutarate + erythro-4-hydroxy-L-glutamic acid -> 4-hydroxy-2-oxoglutarate + L-glutamate | cytoplasm | - | AAT2 | -
r_0817: ornithine decarboxylase | H+ + ornithine -> CO2 + putrescine | cytoplasm | - | SPE1 | -
r_0819: ornithine transaminase | 2-oxoglutarate + ornithine -> L-glutamate + L-glutamic 5-semialdehyde | cytoplasm | - | CAR2 | -
r_1871: L-1-pyrroline-3-hydroxy-5-carboxylate spontaneous conversion to L-4-hydroxyglutamate semialdehyde | 1-pyrroline-3-hydroxy-5-carboxylic acid + H+ + H2O -> L-4-hydroxyglutamic semialdehyde | cytoplasm | - | - | -
r_4302: N4-Acetylaminobutanal:NAD+ oxidoreductase | H2O + NAD + N4-Acetylaminobutanal <-> 2 H+ + NADH + 4-Acetamidobutanoate | cytoplasm | - | HFD1 | -
r_4363: R07420 | N-phosphocreatine -> phosphate + creatinine | cytoplasm | - | - | -
r_4366: ATP:L-arginine Nomega-phosphotransferase | ADP + H+ + N(omega)-phospho-L-arginine <-> ATP + L-arginine | cytoplasm | - | - | -

Genes: SPE2, AMD2, HER2, ALD4, DYS1, PRO1, PRO2, PUT2, AAT2, AAT1, SPE1, CAR2, FMS1, PRO3, SPE3, SPE4, PAA1, HFD1